Membrane Metabolism in Alkaliphilus transvaalensis ATCC 700919
Subsystem of EMBL GEMs Alkaliphilus transvaalensis ATCC 700919, a genome-scale metabolic model of Alkaliphilus transvaalensis ATCC 700919. It holds 9 reactions and 2 genes.
The model file names no subsystems; reactions are grouped by the subsystem or pathway that their identifiers have in BiGG, VMH, KEGG or MetaCyc, so a group may be only a fragment of its pathway.

1. FASm220
   3 H+ + (S)-Methylmalonyl-CoA + 2 NADPH + Arachidic acid -> CO2 + CoA + H2O + 2 NADP+ + Methyl behenic acid  (cytosol)
   Genes: WP_084280818.1

2. FASm240
   3 H+ + (S)-Methylmalonyl-CoA + 2 NADPH + Methyl behenic acid -> CO2 + CoA + H2O + 2 NADP+ + Dimethyl lignoceric acid  (cytosol)
   Genes: WP_084280818.1

3. FASm260
   3 H+ + (S)-Methylmalonyl-CoA + 2 NADPH + Dimethyl lignoceric acid -> CO2 + CoA + H2O + 2 NADP+ + Tri-methyl hexacosanoate  (cytosol)
   Genes: WP_084280818.1

4. FASm280
   3 H+ + (S)-Methylmalonyl-CoA + 2 NADPH + Tri-methyl hexacosanoate -> CO2 + CoA + H2O + 2 NADP+ + Tetra-methyl octacosanoate  (cytosol)
   Genes: WP_084280818.1

5. PDIMAS
   2 H+ + 2 Tetra-methyl octacosanoate + Phthiocerol A -> 2 H2O + Phthiocerol dimycocerosate A (Mtb)  (cytosol)

6. PREPTHS
   14 H+ + 2 Malonyl-CoA + 2 (S)-Methylmalonyl-CoA + 10 NADPH + Eicosanoyl-ACP (n-C20:0) -> 2 CO2 + 4 CoA + 5 H2O + 10 NADP+ + Phthiocerol precursor bound ACP  (cytosol)
   Genes: WP_084280792.1 and WP_084280818.1

7. PREPHACPH
   H2O + Phthiocerol precursor bound ACP -> Acyl carrier protein + H+ + Phthiocerol precursor  (cytosol)

8. PHTHDLS
   H+ + Phthiocerol precursor -> CO2 + Phthiodolone  (cytosol)

9. PHTHS
   S-Adenosyl-L-methionine + NADPH + Phthiodolone -> S-Adenosyl-L-homocysteine + NADP+ + Phthiocerol A  (cytosol)